One subsystem of Lahtvee2016 - Automatically generated model for S. cerevisiae - osmo600_3 (BioModels MODEL1511100017), a genome-scale metabolic model of Saccharomyces cerevisiae: 3 reactions.

reaction | equation | compartment | EC | gene rule | PMID
Allantoicase | allantoate ⇌ (-)-ureidoglycolate + urea | cytosol | 3.5.3.4 | - | -
Ureidoglycolate hydrolase | (-)-ureidoglycolate ⇌ glyoxylate + CO2 + 2 NH3 | cytosol | 3.5.3.19 | - | -
Ribose-phosphate pyrophosphokinase 1 | ATP + D-ribose 5-phosphate ⇌ AMP + 5-phospho-alpha-D-ribose 1-diphosphate | cytosol | 2.7.6.1 | - | -

Subsystem: Histidine biosynthesis